A KEGG organism pathway
Organism: Clostridium acetobutylicum DSM 1731 (Prokaryotes > Bacteria > Clostridia > Clostridium)
Genes are placed on KEGG's reference pathway by orthology. The organism may not use every step.

Reaction sequence 1
1) D-Glucose 1-phosphate => dTDP-glucose. dTTP + D-Glucose 1-phosphate <=> Diphosphate + dTDP-glucose (R02328, EC 2.7.7.24). Catalysed by glucose-1-phosphate thymidylyltransferase: rmlA (SMB_G2367).
2) dTDP-glucose => dTDP-4-oxo-6-deoxy-D-glucose. dTDP-glucose <=> dTDP-4-oxo-6-deoxy-D-glucose + H2O (R06513, EC 4.2.1.46). Catalysed by dTDP-glucose 4,6-dehydratase: rfbB (SMB_G2366).
3) dTDP-4-oxo-6-deoxy-D-glucose <=> dTDP-4-dehydro-beta-L-rhamnose (R06514, EC 5.1.3.13). Catalysed by dTDP-4-dehydrorhamnose 3,5-epimerase: rmlC (SMB_G2365).
4) dTDP-4-dehydro-beta-L-rhamnose => dTDP-L-rhamnose. dTDP-L-rhamnose + NADP+ <=> dTDP-4-dehydro-beta-L-rhamnose + NADPH + H+ (R02777, EC 1.1.1.133). Catalysed by dTDP-4-dehydrorhamnose reductase: spsK (SMB_G2349), SMB_P120.

The pathway described above: Polyketide sugar unit biosynthesis - Clostridium acetobutylicum DSM 1731
KEGG pathway cae00523
Class: Metabolism > Metabolism of terpenoids and polyketides

Modules complete in this genome
* dTDP-L-Rha biosynthesis, Glc-1P => dTDP-L-Rha (M00793)
